Pathway: Biosynthesis of nucleotide sugars - Candidatus Jettenia sp.
KEGG pathway jet01250
Organism: Candidatus Jettenia sp. (Prokaryotes > Bacteria > Planctomycetota > Jettenia)
Derived from the reference map by orthology, which does not show that the pathway is active here.
Only part of this genome's gene assignments is listed here.
Class: Pathway map

[GDP-D-Rha4N biosynthesis, Fru-6P => GDP-D-Rha4N (module M01006, complete in this genome)]
Step 1: D-Fructose 6-phosphate <=> D-Mannose 6-phosphate. D-Mannose 6-phosphate <=> D-Fructose 6-phosphate (R00772, EC 5.3.1.8). Catalysed by mannose-1-phosphate guanylyltransferase / mannose-6-phosphate isomerase: L3J17_04080.
Step 2: D-Mannose 6-phosphate <=> D-Mannose 1-phosphate (R01818, EC 5.4.2.8). Catalysed by phosphomannomutase: L3J17_09720.
Step 3: D-Mannose 1-phosphate => GDP-mannose. GTP + D-Mannose 1-phosphate <=> Diphosphate + GDP-mannose (R00885, EC 2.7.7.13). Catalysed by mannose-1-phosphate guanylyltransferase: L3J17_14320; mannose-1-phosphate guanylyltransferase / mannose-6-phosphate isomerase: L3J17_04080.
Step 4: GDP-mannose => GDP-4-dehydro-6-deoxy-D-mannose. GDP-mannose <=> GDP-4-dehydro-6-deoxy-D-mannose + H2O (R00888, EC 4.2.1.47). Catalysed by GDPmannose 4,6-dehydratase: gmd (L3J17_05960).
Step 5: GDP-4-dehydro-6-deoxy-D-mannose => GDP-4-amino-4,6-dideoxy-alpha-D-mannose. GDP-4-amino-4,6-dideoxy-alpha-D-mannose + 2-Oxoglutarate <=> GDP-4-dehydro-6-deoxy-D-mannose + L-Glutamate (R10460, EC 2.6.1.102). Catalysed by perosamine synthetase: L3J17_09240.

[CMP-KDO biosynthesis, ribulose-5P => CMP-KDO (module M00063, complete in this genome)]
Step 1: D-Ribulose 5-phosphate => D-Arabinose 5-phosphate. D-Arabinose 5-phosphate <=> D-Ribulose 5-phosphate (R01530, EC 5.3.1.13). Catalysed by arabinose-5-phosphate isomerase: L3J17_10965.
Step 2: D-Arabinose 5-phosphate => 3-Deoxy-D-manno-octulosonate 8-phosphate. 3-Deoxy-D-manno-octulosonate 8-phosphate + Orthophosphate <=> Phosphoenolpyruvate + D-Arabinose 5-phosphate + H2O (R03254, EC 2.5.1.55). Catalysed by 2-dehydro-3-deoxyphosphooctonate aldolase (KDO 8-P synthase): kdsA (L3J17_16280).
Step 3: 3-Deoxy-D-manno-octulosonate 8-phosphate => 3-Deoxy-D-manno-octulosonate. 3-Deoxy-D-manno-octulosonate 8-phosphate + H2O <=> 3-Deoxy-D-manno-octulosonate + Orthophosphate (R03350, EC 3.1.3.45). Catalysed by 3-deoxy-D-manno-octulosonate 8-phosphate phosphatase (KDO 8-P phosphatase): L3J17_10960.
Step 4: 3-Deoxy-D-manno-octulosonate => CMP-3-deoxy-D-manno-octulosonate. CTP + 3-Deoxy-D-manno-octulosonate <=> Diphosphate + CMP-3-deoxy-D-manno-octulosonate (R03351, EC 2.7.7.38). Catalysed by 3-deoxy-manno-octulosonate cytidylyltransferase (CMP-KDO synthetase): kdsB (L3J17_10320).

[dTDP-L-Rha biosynthesis, Glc-1P => dTDP-L-Rha (module M00793, complete in this genome)]
Step 1: D-Glucose 1-phosphate => dTDP-glucose. dTTP + D-Glucose 1-phosphate <=> Diphosphate + dTDP-glucose (R02328, EC 2.7.7.24). Catalysed by glucose-1-phosphate thymidylyltransferase: rfbA (L3J17_04155); UDP-N-acetylglucosamine diphosphorylase / glucose-1-phosphate thymidylyltransferase / UDP-N-acetylgalactosamine diphosphorylase / glucosamine-1-phosphate N-acetyltransferase / galactosamine-1-phosphate N-acetyltransferase: L3J17_08470.
Step 2: dTDP-glucose => dTDP-4-oxo-6-deoxy-D-glucose. dTDP-glucose <=> dTDP-4-oxo-6-deoxy-D-glucose + H2O (R06513, EC 4.2.1.46). Catalysed by dTDP-glucose 4,6-dehydratase: L3J17_00700, L3J17_09730, rfbB (L3J17_15040).
Step 3: dTDP-4-oxo-6-deoxy-D-glucose <=> dTDP-4-dehydro-beta-L-rhamnose (R06514, EC 5.1.3.13). Catalysed by dTDP-4-dehydrorhamnose 3,5-epimerase: rfbC (L3J17_01990), rfbC (L3J17_04145).
Step 4: dTDP-4-dehydro-beta-L-rhamnose => dTDP-L-rhamnose. dTDP-L-rhamnose + NADP+ <=> dTDP-4-dehydro-beta-L-rhamnose + NADPH + H+ (R02777, EC 1.1.1.133). Catalysed by dTDP-4-dehydrorhamnose reductase: rfbD (L3J17_06760), L3J17_11070.

[UDP-GlcNAc biosynthesis, prokaryotes, Fru-6P => UDP-GlcNAc (module M00909, complete in this genome)]
Step 1: D-Fructose 6-phosphate => D-Glucosamine 6-phosphate. L-Glutamine + D-Fructose 6-phosphate <=> L-Glutamate + D-Glucosamine 6-phosphate (R00768, EC 2.6.1.16). Catalysed by glutamine---fructose-6-phosphate transaminase (isomerizing): glmS (L3J17_09480).
Step 2: D-Glucosamine 6-phosphate => alpha-D-Glucosamine 1-phosphate. alpha-D-Glucosamine 1-phosphate <=> D-Glucosamine 6-phosphate (R02060, EC 5.4.2.10). Catalysed by phosphoglucosamine mutase: glmM (L3J17_08475).
Step 3: alpha-D-Glucosamine 1-phosphate => N-Acetyl-alpha-D-glucosamine 1-phosphate. Acetyl-CoA + alpha-D-Glucosamine 1-phosphate <=> CoA + N-Acetyl-alpha-D-glucosamine 1-phosphate (R05332, EC 2.3.1.157). Catalysed by UDP-N-acetylglucosamine diphosphorylase / glucose-1-phosphate thymidylyltransferase / UDP-N-acetylgalactosamine diphosphorylase / glucosamine-1-phosphate N-acetyltransferase / galactosamine-1-phosphate N-acetyltransferase: L3J17_08470.
Step 4: N-Acetyl-alpha-D-glucosamine 1-phosphate => UDP-N-acetyl-alpha-D-glucosamine. UTP + N-Acetyl-alpha-D-glucosamine 1-phosphate <=> Diphosphate + UDP-N-acetyl-alpha-D-glucosamine (R00416, EC 2.7.7.23). Catalysed by UDP-N-acetylglucosamine diphosphorylase / glucose-1-phosphate thymidylyltransferase / UDP-N-acetylgalactosamine diphosphorylase / glucosamine-1-phosphate N-acetyltransferase / galactosamine-1-phosphate N-acetyltransferase: L3J17_08470.

[UDP-GlcA/GalA biosynthesis, UDP-Glc => UDP-GlcA => UDP-GalA (module M00999, complete in this genome)]
Step 1: UDP-glucose => UDP-glucuronate. UDP-glucose + H2O + 2 NAD+ <=> UDP-glucuronate + 2 NADH + 2 H+ (R00286, EC 1.1.1.22). Catalysed by UDPglucose 6-dehydrogenase: L3J17_14190.
Step 2: UDP-glucuronate <=> UDP-D-galacturonate (R01385, EC 5.1.3.6). Catalysed by UDP-glucuronate 4-epimerase: L3J17_04075.

[UDP-MurNAc biosynthesis, Fru-6P => UDP-MurNAc (module M00995, partly present)]
Step 1: D-Fructose 6-phosphate => D-Glucosamine 6-phosphate. Reaction R00768 (glmS), as in step 1 of module M00909.
Step 2: D-Glucosamine 6-phosphate => alpha-D-Glucosamine 1-phosphate. Reaction R02060 (glmM), as in step 2 of module M00909.
Step 3: alpha-D-Glucosamine 1-phosphate => N-Acetyl-alpha-D-glucosamine 1-phosphate. Reaction R05332 (L3J17_08470), as in step 3 of module M00909.
Step 4: N-Acetyl-alpha-D-glucosamine 1-phosphate => UDP-N-acetyl-alpha-D-glucosamine. Reaction R00416 (L3J17_08470), as in step 4 of module M00909.
Step 5: UDP-N-acetyl-alpha-D-glucosamine => UDP-N-acetyl-3-(1-carboxyvinyl)-D-glucosamine. Phosphoenolpyruvate + UDP-N-acetyl-alpha-D-glucosamine <=> UDP-N-acetyl-3-(1-carboxyvinyl)-D-glucosamine + Orthophosphate (R00660, EC 2.5.1.7). Catalysed by UDP-N-acetylglucosamine 1-carboxyvinyltransferase: murA (L3J17_08820).
Step 6: UDP-N-acetyl-3-(1-carboxyvinyl)-D-glucosamine => UDP-N-acetylmuramate. UDP-N-acetylmuramate + NAD+ <=> UDP-N-acetyl-3-(1-carboxyvinyl)-D-glucosamine + NADH + H+ (R03191, EC 1.3.1.98). Catalysed by UDP-N-acetylmuramate dehydrogenase: murB (L3J17_08910). Alternatively: UDP-N-acetylmuramate + NADP+ <=> UDP-N-acetyl-3-(1-carboxyvinyl)-D-glucosamine + NADPH + H+ (R03192, EC 1.3.1.98). Catalysed by UDP-N-acetylmuramate dehydrogenase: murB.

[ADP-LDmanHep biosynthesis, sedoheptulose-7P => ADP-LDmanHep (module M00064, partly present)]
Step 1: Sedoheptulose 7-phosphate <=> D-glycero-beta-D-manno-Heptose 7-phosphate (R05645, EC 5.3.1.28). Catalysed by D-sedoheptulose 7-phosphate isomerase: L3J17_05245.
Step 2: D-glycero-beta-D-manno-Heptose 7-phosphate => D-glycero-beta-D-manno-Heptose 1,7-bisphosphate. ATP + D-glycero-beta-D-manno-Heptose 7-phosphate <=> ADP + D-glycero-beta-D-manno-Heptose 1,7-bisphosphate (R05646, EC 2.7.1.167). Catalysed by D-beta-D-heptose 7-phosphate kinase / D-beta-D-heptose 1-phosphate adenosyltransferase: L3J17_05255.
Step 3: D-glycero-beta-D-manno-Heptose 1,7-bisphosphate => D-glycero-beta-D-manno-Heptose 1-phosphate. D-glycero-beta-D-manno-Heptose 1,7-bisphosphate + H2O <=> D-glycero-beta-D-manno-Heptose 1-phosphate + Orthophosphate (R05647, EC 3.1.3.82). Catalysed by D-glycero-D-manno-heptose 1,7-bisphosphate phosphatase: L3J17_02780, L3J17_05240.
Step 4: D-glycero-beta-D-manno-Heptose 1-phosphate => ADP-D-glycero-beta-D-manno-heptose. ATP + D-glycero-beta-D-manno-Heptose 1-phosphate <=> Diphosphate + ADP-D-glycero-beta-D-manno-heptose (R05644, EC 2.7.7.70). Catalysed by D-beta-D-heptose 7-phosphate kinase / D-beta-D-heptose 1-phosphate adenosyltransferase: L3J17_05255; D-glycero-beta-D-manno-heptose 1-phosphate adenylyltransferase: L3J17_05250.
Step 5: ADP-D-glycero-beta-D-manno-heptose => ADP-L-glycero-beta-D-manno-heptose. Reaction R05176.

[UDP-GalNAc biosynthesis, Fru-6P => UDP-GalNAc (module M01002, partly present)]
Step 1: D-Fructose 6-phosphate => D-Glucosamine 6-phosphate. Reaction R00768 (glmS), as in step 1 of module M00909.
Step 2: D-Glucosamine 6-phosphate <=> D-Galactosamine 6-phosphate. Reaction R12220.
Step 3: D-Galactosamine 6-phosphate => alpha-D-Galactosamine 1-phosphate. Reaction R12221.
Step 4: alpha-D-Galactosamine 1-phosphate => N-Acetyl-alpha-D-galactosamine 1-phosphate. Acetyl-CoA + alpha-D-Galactosamine 1-phosphate <=> CoA + N-Acetyl-alpha-D-galactosamine 1-phosphate (R12242, EC 2.3.1.276). Catalysed by UDP-N-acetylglucosamine diphosphorylase / glucose-1-phosphate thymidylyltransferase / UDP-N-acetylgalactosamine diphosphorylase / glucosamine-1-phosphate N-acetyltransferase / galactosamine-1-phosphate N-acetyltransferase: L3J17_08470.
Step 5: N-Acetyl-alpha-D-galactosamine 1-phosphate => UDP-N-acetyl-D-galactosamine. UTP + N-Acetyl-alpha-D-galactosamine 1-phosphate <=> Diphosphate + UDP-N-acetyl-D-galactosamine (R10183, EC 2.7.7.83). Catalysed by UDP-N-acetylglucosamine diphosphorylase / glucose-1-phosphate thymidylyltransferase / UDP-N-acetylgalactosamine diphosphorylase / glucosamine-1-phosphate N-acetyltransferase / galactosamine-1-phosphate N-acetyltransferase: L3J17_08470.

[UDP-Glc biosynthesis, Glc => UDP-Glc (module M00549, partly present)]
Step 1: alpha-D-Glucose => alpha-D-Glucose 6-phosphate. ATP + alpha-D-Glucose <=> ADP + alpha-D-Glucose 6-phosphate (R01786, EC 2.7.1.2). Catalysed by glucokinase: L3J17_05035.
Step 2: alpha-D-Glucose 6-phosphate => D-Glucose 1-phosphate. Reaction R00959.
Step 3: D-Glucose 1-phosphate => UDP-glucose. UTP + D-Glucose 1-phosphate <=> Diphosphate + UDP-glucose (R00289, EC 2.7.7.9). Catalysed by UTP---glucose-1-phosphate uridylyltransferase: L3J17_14320.

[GDP-DDmanHep biosynthesis, sedoheptulose-7P => GDP-DDmanHep (module M01028, partly present)]
Step 1: Sedoheptulose 7-phosphate <=> D-glycero-alpha-D-manno-Heptose 7-phosphate (R09769, EC 5.3.1.28). Catalysed by D-sedoheptulose 7-phosphate isomerase: L3J17_05245.
Step 2: D-glycero-alpha-D-manno-Heptose 7-phosphate => D-glycero-alpha-D-manno-Heptose 1,7-bisphosphate. Reaction R09770.
Step 3: D-glycero-alpha-D-manno-Heptose 1,7-bisphosphate => D-glycero-alpha-D-manno-Heptose 1-phosphate. D-glycero-alpha-D-manno-Heptose 1,7-bisphosphate + H2O <=> D-glycero-alpha-D-manno-Heptose 1-phosphate + Orthophosphate (R09771, EC 3.1.3.83). Catalysed by D-glycero-D-manno-heptose 1,7-bisphosphate phosphatase: L3J17_02780, L3J17_05240.
Step 4: D-glycero-alpha-D-manno-Heptose 1-phosphate => GDP-D-glycero-alpha-D-manno-heptose. Reaction R09772.

[Further reactions]
  D-Glucose 1-phosphate => CDP-glucose. CTP + D-Glucose 1-phosphate <=> Diphosphate + CDP-glucose (R00956, EC 2.7.7.33). Catalysed by glucose-1-phosphate cytidylyltransferase: rfbF (L3J17_01895), L3J17_01925, rfbF (L3J17_01940).
  UDP-N-acetyl-alpha-D-glucosamine => UDP-N-acetyl-2-amino-2-deoxy-D-glucuronate. UDP-N-acetyl-alpha-D-glucosamine + 2 NAD+ + H2O <=> UDP-N-acetyl-2-amino-2-deoxy-D-glucuronate + 2 NADH + 2 H+ (R00421, EC 1.1.1.136). Catalysed by UDP-N-acetyl-D-glucosamine dehydrogenase: L3J17_02150, L3J17_11235.
  1,6-Anhydro-N-acetyl-beta-muramate => N-Acetylmuramic acid 6-phosphate. ATP + 1,6-Anhydro-N-acetyl-beta-muramate + H2O <=> ADP + N-Acetylmuramic acid 6-phosphate (R12755, EC 2.7.1.170). Catalysed by anhydro-N-acetylmuramic acid kinase: L3J17_12725.
  alpha-D-Galactose 1-phosphate => UDP-alpha-D-galactose. UDP-glucose + alpha-D-Galactose 1-phosphate <=> D-Glucose 1-phosphate + UDP-alpha-D-galactose (R00955, EC 2.7.7.12). Catalysed by UDPglucose--hexose-1-phosphate uridylyltransferase: galT (L3J17_02455), galT (L3J17_15560).
  GDP-4-dehydro-6-deoxy-D-mannose => GDP-L-fucose. GDP-L-fucose + NADP+ <=> GDP-4-dehydro-6-deoxy-D-mannose + NADPH + H+ (R05692, EC 1.1.1.271). Catalysed by GDP-L-fucose synthase: L3J17_05950.
  UDP-N-acetyl-alpha-D-glucosamine <=> UDP-N-acetyl-D-mannosamine (R00420, EC 5.1.3.14). Catalysed by UDP-N-acetylglucosamine 2-epimerase (non-hydrolysing): wecB (L3J17_02160).
  UDP-glucose <=> UDP-alpha-D-galactose (R00291, EC 5.1.3.2). Catalysed by UDP-glucose 4-epimerase: L3J17_01775.
  D-Glucose 1-phosphate => ADP-glucose. ATP + D-Glucose 1-phosphate <=> Diphosphate + ADP-glucose (R00948, EC 2.7.7.27). Catalysed by glucose-1-phosphate adenylyltransferase: L3J17_08515, glgC (L3J17_10035).
  alpha-D-Glucose 6-phosphate <=> D-Fructose 6-phosphate (R13199, EC 5.3.1.9). Catalysed by transaldolase / glucose-6-phosphate isomerase: L3J17_01625.
  UDP-glucose => UDP-6-sulfoquinovose. UDP-glucose + Sulfite <=> UDP-6-sulfoquinovose + H2O (R05775, EC 3.13.1.1). Catalysed by UDP-sulfoquinovose synthase: L3J17_13160.

[Modules complete in this genome]
  CMP-KDO biosynthesis, ribulose-5P => CMP-KDO (M00063)
  dTDP-L-Rha biosynthesis, Glc-1P => dTDP-L-Rha (M00793)
  UDP-GlcNAc biosynthesis, prokaryotes, Fru-6P => UDP-GlcNAc (M00909)
  GDP-L-Fuc biosynthesis, GDP-Man => GDP-L-Fuc (M01016)
  UDP-GlcA/GalA biosynthesis, UDP-Glc => UDP-GlcA => UDP-GalA (M00999)
  GDP-D-Rha4N biosynthesis, Fru-6P => GDP-D-Rha4N (M01006)
  GDP-Man biosynthesis, Fru-6P => GDP-Man (M01000)
